Phosphonate and phosphinate metabolism - Salmonella enterica subsp. enterica serovar Choleraesuis
KEGG pathway sec00440
Organism: Salmonella enterica subsp. enterica serovar Choleraesuis (Prokaryotes > Bacteria > Enterobacteria > Salmonella)
The steps and any description are KEGG's general ones. This genome's genes are matched to them by orthology.
Class: Metabolism > Metabolism of other amino acids

## Reactions
  Phosphonoacetaldehyde => Acetaldehyde. Phosphonoacetaldehyde + H2O <=> Acetaldehyde + Orthophosphate (R00747, EC 3.11.1.1). Catalysed by phosphonoacetaldehyde hydrolase: phnX (SCH_0473).
  2-Aminoethylphosphonate => Phosphonoacetaldehyde. 2-Aminoethylphosphonate + Pyruvate <=> Phosphonoacetaldehyde + L-Alanine (R04152, EC 2.6.1.37). Catalysed by 2-aminoethylphosphonate-pyruvate transaminase: phnW (SCH_0472).
  2-Aminoethylphosphonate => 2-Acetamidoethylphosphonate. Acetyl-CoA + 2-Aminoethylphosphonate <=> 2-Acetamidoethylphosphonate + CoA (R11479, EC 2.3.1.280). Catalysed by (aminoalkyl)phosphonate N-acetyltransferase / [protein]-L-lysine N-acetyltransferase: phnO (SCH_4166).
